ROS detoxification in Homo sapiens
Subsystem of ASYNPD (opencobra/COBRA.papers), a genome-scale metabolic model of Homo sapiens. It holds 3 reactions and 3 genes.

- 2 Hydrogen Peroxide -> 2 Water + Oxygen in the mitochondrion. Catalase (EC 1.11.1.6), encoded by CAT. PMID 1657986, 3755525.
- 2 Proton + 2 Superoxide -> Oxygen + Hydrogen Peroxide in the mitochondrion. Superoxide Dismutase (EC 1.15.1.1), encoded by SOD2. PMID 12649272, 9376114. TV (8-15-2003)
- 2 Proton + 2 Superoxide -> Oxygen + Hydrogen Peroxide in the cytosol. Superoxide Dismutase (EC 1.15.1.1), encoded by SOD1. PMID 1332049, 3889846.

Genes: CAT, SOD2, SOD1